AGORA2 Staphylococcus aureus subsp aureus VRS7: Fatty acid synthesis
Organism: Staphylococcus aureus subsp aureus VRS7
124 reactions and 11 genes.

- 2-methylpropionyl-ACP,isobutyryl-ACP + H+ + Malonyl-[acyl-carrier protein] -> 4-methyl-3-oxo-pentanoyl-ACP + acyl carrier protein + CO2 in the cytosol. 2-methylpropionyl-ACPmalonyl-[acyl-carrier-protein] C-acyltransferase (decarboxylating) (EC 2.3.1.41), encoded by MQM_RS09490 and MQM_RS09495.
- 4-methyl-3-oxo-pentanoyl-ACP + H+ + NADPH <-> 4-methyl-3-hydroxy-pentanoyl-ACP + NADP+ in the cytosol. 4-methyl-3-oxo-pentanoyl-ACPNADP+ oxidoreductase (EC 1.1.1.100), encoded by MQM_RS10835.
- 3-methylbutanoyl-ACP,isovaleryl-ACP + H+ + Malonyl-[acyl-carrier protein] -> 5-methyl-3-oxo-hexanoyl-ACP + acyl carrier protein + CO2 in the cytosol. 3-methylbutanoyl-ACPmalonyl-[acyl-carrier-protein] C-acyltransferase (decarboxylating) (EC 2.3.1.41), encoded by MQM_RS09495 and MQM_RS09490.
- 5-methyl-3-oxo-hexanoyl-ACP + H+ + NADPH <-> 5-methyl-3-hydroxy-hexanoyl-ACP + NADP+ in the cytosol. 5-methyl-3-oxo-hexanoyl-ACPNADP+ oxidoreductase (EC 1.1.1.100), encoded by MQM_RS10835.
- 5-methyl-3-hydroxy-hexanoyl-ACP -> 5-methyl-trans-hex-2-enoyl-ACP + H2O in the cytosol. 5-methyl-3-hydroxy-hexanoyl-ACP hydro-lyase (EC 4.2.1.59), no gene assigned.
- 5-methyl-trans-hex-2-enoyl-ACP + H+ + NADH -> 5-methyl-hexanoyl-ACP + NAD+ in the cytosol. 5-methyl-trans-hex-2-enoyl-ACPNAD+ oxidoreductase (A-specific) (EC 1.3.1.9), encoded by MQM_RS09625.
- 5-methyl-hexanoyl-ACP + H+ + Malonyl-[acyl-carrier protein] -> 7-methyl-3-oxo-octanoyl-ACP + acyl carrier protein + CO2 in the cytosol. 5-methyl-hexanoyl-ACPmalonyl-[acyl-carrier-protein] C-acyltransferase (decarboxylating) (EC 2.3.1.41), encoded by MQM_RS09495 and MQM_RS09490.
- 7-methyl-3-oxo-octanoyl-ACP + H+ + NADPH <-> 7-methyl-3-hydroxy-octanoyl-ACP + NADP+ in the cytosol. 7-methyl-3-oxo-octanoyl-ACPNADP+ oxidoreductase (EC 1.1.1.100), encoded by MQM_RS10835.
- 7-methyl-3-hydroxy-octanoyl-ACP -> 7-methyl-trans-oct-2-enoyl-ACP + H2O in the cytosol. 7-methyl-3-hydroxy-octanoyl-ACP hydro-lyase (EC 4.2.1.59), no gene assigned.
- 7-methyl-trans-oct-2-enoyl-ACP + H+ + NADH -> 7-methyl-octanoyl-ACP + NAD+ in the cytosol. 7-methyl-trans-oct-2-enoyl-ACPNAD+ oxidoreductase (A-specific) (EC 1.3.1.9), encoded by MQM_RS09625.
- 7-methyl-octanoyl-ACP + H+ + Malonyl-[acyl-carrier protein] -> 9-methyl-3-oxo-decanoyl-ACP + acyl carrier protein + CO2 in the cytosol. 7-methyl-octanoyl-ACPmalonyl-[acyl-carrier-protein] C-acyltransferase (decarboxylating) (EC 2.3.1.41), encoded by MQM_RS09490 and MQM_RS09495.
- 9-methyl-3-oxo-decanoyl-ACP + H+ + NADPH <-> 9-methyl-3-hydroxy-decanoyl-ACP + NADP+ in the cytosol. 9-methyl-3-oxo-decanoyl-ACPNADP+ oxidoreductase (EC 1.1.1.100), encoded by MQM_RS10835.
- 9-methyl-3-hydroxy-decanoyl-ACP -> 9-methyl-trans-dec-2-enoyl-ACP + H2O in the cytosol. 9-methyl-3-hydroxy-decanoyl-ACP hydro-lyase (EC 4.2.1.59), no gene assigned.
- 9-methyl-trans-dec-2-enoyl-ACP + H+ + NADH -> 9-methyl-decanoyl-ACP + NAD+ in the cytosol. 9-methyl-trans-dec-2-enoyl-ACPNAD+ oxidoreductase (A-specific) (EC 1.3.1.9), encoded by MQM_RS09625.
- 9-methyl-decanoyl-ACP + H+ + Malonyl-[acyl-carrier protein] -> 11-methyl-3-oxo-dodecanoyl-ACP + acyl carrier protein + CO2 in the cytosol. 9-methyl-decanoyl-ACPmalonyl-[acyl-carrier-protein] C-acyltransferase (decarboxylating) (EC 2.3.1.41), encoded by MQM_RS09495 and MQM_RS09490.
- 11-methyl-3-oxo-dodecanoyl-ACP + H+ + NADPH <-> 11-methyl-3-hydroxy-dodecanoyl-ACP + NADP+ in the cytosol. 11-methyl-3-oxo-dodecanoyl-ACPNADP+ oxidoreductase (EC 1.1.1.100), encoded by MQM_RS10835.
- 11-methyl-3-hydroxy-dodecanoyl-ACP -> 11-methyl-trans-dodec-2-enoyl-ACP + H2O in the cytosol. 11-methyl-3-hydroxy-dodecanoyl-ACP hydro-lyase (EC 4.2.1.59), no gene assigned.
- 11-methyl-trans-dodec-2-enoyl-ACP + H+ + NADH -> 11-methyl-dodecanoyl-ACP + NAD+ in the cytosol. 11-methyl-trans-dodec-2-enoyl-ACPNAD+ oxidoreductase (A-specific) (EC 1.3.1.9), encoded by MQM_RS09625.
- 11-methyl-dodecanoyl-ACP + H+ + Malonyl-[acyl-carrier protein] -> 13-methyl-3-oxo-tetra-decanoyl-ACP + acyl carrier protein + CO2 in the cytosol. 11-methyl-dodecanoyl-ACPmalonyl-[acyl-carrier-protein] C-acyltransferase (decarboxylating) (EC 2.3.1.41), encoded by MQM_RS09495 and MQM_RS09490.
- 13-methyl-3-oxo-tetra-decanoyl-ACP + H+ + NADPH <-> 13-methyl-3-hydroxy-tetra-decanoyl-ACP + NADP+ in the cytosol. 13-methyl-3-oxo-tetra-decanoyl-ACPNADP+ oxidoreductase (EC 1.1.1.100), encoded by MQM_RS10835.
- 13-methyl-3-hydroxy-tetra-decanoyl-ACP -> 13-methyl-trans-tetra-dec-2-enoyl-ACP + H2O in the cytosol. 13-methyl-3-hydroxy-tetra-decanoyl-ACP hydro-lyase (EC 4.2.1.59), no gene assigned.
- 13-methyl-trans-tetra-dec-2-enoyl-ACP + H+ + NADH -> 13-methyl-tetra-decanoyl-ACP + NAD+ in the cytosol. 13-methyl-trans-tetra-dec-2-enoyl-ACPNAD+ oxidoreductase (A-specific) (EC 1.3.1.9), encoded by MQM_RS09625.
- 13-methyl-tetra-decanoyl-ACP + H+ + Malonyl-[acyl-carrier protein] -> 15-methyl-3-oxo-hexa-decanoyl-ACP + acyl carrier protein + CO2 in the cytosol. 13-methyl-tetra-decanoyl-ACPmalonyl-[acyl-carrier-protein] C-acyltransferase (decarboxylating) (EC 2.3.1.41), encoded by MQM_RS09495 and MQM_RS09490.
- 15-methyl-3-oxo-hexa-decanoyl-ACP + H+ + NADPH <-> 15-methyl-3-hydroxy-hexa-decanoyl-ACP + NADP+ in the cytosol. 15-methyl-3-oxo-hexa-decanoyl-ACPNADP+ oxidoreductase (EC 1.1.1.100), encoded by MQM_RS10835.
- 15-methyl-3-hydroxy-hexa-decanoyl-ACP -> 15-methyl-trans-hexa-dec-2-enoyl-ACP + H2O in the cytosol. 15-methyl-3-hydroxy-hexa-decanoyl-ACP hydro-lyase (EC 4.2.1.59), no gene assigned.
- 15-methyl-trans-hexa-dec-2-enoyl-ACP + H+ + NADH -> 15-methyl-hexa-decanoyl-ACP + NAD+ in the cytosol. 15-methyl-trans-hexa-dec-2-enoyl-ACPNAD+ oxidoreductase (A-specific) (EC 1.3.1.9), encoded by MQM_RS09625.
- 2-methylbutanoyl-ACP,2-methylbutyryl-ACP + H+ + Malonyl-[acyl-carrier protein] -> 4-methyl-3-oxo-hexanoyl-ACP + acyl carrier protein + CO2 in the cytosol. 4-methyl-3-oxo-hexanoyl-ACPmalonyl-[acyl-carrier-protein] C-acyltransferase (decarboxylating) (EC 2.3.1.41), encoded by MQM_RS09490 and MQM_RS09495.
- 4-methyl-3-oxo-hexanoyl-ACP + H+ + NADPH <-> 4-methyl-3-hydroxy-hexanoyl-ACP + NADP+ in the cytosol. 4-methyl-3-oxo-hexanoyl-ACPNADP+ oxidoreductase (EC 1.1.1.100), encoded by MQM_RS10835.
- 4-methyl-3-hydroxy-hexanoyl-ACP -> 4-methyl-trans-hex-2-enoyl-ACP + H2O in the cytosol. 4-methyl-3-hydroxy-hexanoyl-ACP hydro-lyase (EC 4.2.1.59), no gene assigned.
- 4-methyl-trans-hex-2-enoyl-ACP + H+ + NADH -> 4-methyl-hexanoyl-ACP + NAD+ in the cytosol. 4-methyl-trans-hex-2-enoyl-ACPNAD+ oxidoreductase (A-specific) (EC 1.3.1.9), encoded by MQM_RS09625.
- 4-methyl-hexanoyl-ACP + H+ + Malonyl-[acyl-carrier protein] -> 6-methyl-3-oxo-octanoyl-ACP + acyl carrier protein + CO2 in the cytosol. 4-methyl-hexanoyl-ACPmalonyl-[acyl-carrier-protein] C-acyltransferase (decarboxylating) (EC 2.3.1.41), encoded by MQM_RS09495 and MQM_RS09490.
- 6-methyl-3-oxo-octanoyl-ACP + H+ + NADPH <-> 6-methyl-3-hydroxy-octanoyl-ACP + NADP+ in the cytosol. 6-methyl-3-oxo-octanoyl-ACPNADP+ oxidoreductase (EC 1.1.1.100), encoded by MQM_RS10835.
- 6-methyl-3-hydroxy-octanoyl-ACP -> 6-methyl-trans-oct-2-enoyl-ACP + H2O in the cytosol. 6-methyl-3-hydroxy-octanoyl-ACP hydro-lyase (EC 4.2.1.59), no gene assigned.
- 6-methyl-trans-oct-2-enoyl-ACP + H+ + NADH -> 6-methyl-octanoyl-ACP + NAD+ in the cytosol. 6-methyl-trans-oct-2-enoyl-ACPNAD+ oxidoreductase (A-specific) (EC 1.3.1.9), encoded by MQM_RS09625.
- 6-methyl-octanoyl-ACP + H+ + Malonyl-[acyl-carrier protein] -> 8-methyl-3-oxo-decanoyl-ACP + acyl carrier protein + CO2 in the cytosol. 6-methyl-octanoyl-ACPmalonyl-[acyl-carrier-protein] C-acyltransferase (decarboxylating) (EC 2.3.1.41), encoded by MQM_RS09490 and MQM_RS09495.
- 8-methyl-3-oxo-decanoyl-ACP + H+ + NADPH <-> 8-methyl-3-hydroxy-decanoyl-ACP + NADP+ in the cytosol. 8-methyl-3-oxo-decanoyl-ACPNADP+ oxidoreductase (EC 1.1.1.100), encoded by MQM_RS10835.
- 8-methyl-3-hydroxy-decanoyl-ACP -> 8-methyl-trans-dec-2-enoyl-ACP + H2O in the cytosol. 8-methyl-3-hydroxy-decanoyl-ACP hydro-lyase (EC 4.2.1.59), no gene assigned.
- 8-methyl-trans-dec-2-enoyl-ACP + H+ + NADH -> 8-methyl-decanoyl-ACP + NAD+ in the cytosol. 8-methyl-trans-dec-2-enoyl-ACPNAD+ oxidoreductase (A-specific) (EC 1.3.1.9), encoded by MQM_RS09625.
- 8-methyl-decanoyl-ACP + H+ + Malonyl-[acyl-carrier protein] -> 10-methyl-3-oxo-dodecanoyl-ACP + acyl carrier protein + CO2 in the cytosol. 8-methyl-decanoyl-ACPmalonyl-[acyl-carrier-protein] C-acyltransferase (decarboxylating) (EC 2.3.1.41), encoded by MQM_RS09490 and MQM_RS09495.
- 10-methyl-3-oxo-dodecanoyl-ACP + H+ + NADPH <-> 10-methyl-3-hydroxy-dodecanoyl-ACP + NADP+ in the cytosol. 10-methyl-3-oxo-dodecanoyl-ACPNADP+ oxidoreductase (EC 1.1.1.100), encoded by MQM_RS10835.
- 10-methyl-3-hydroxy-dodecanoyl-ACP -> 10-methyl-trans-dodec-2-enoyl-ACP + H2O in the cytosol. 10-methyl-3-hydroxy-dodecanoyl-ACP hydro-lyase (EC 4.2.1.59), no gene assigned.
- 10-methyl-trans-dodec-2-enoyl-ACP + H+ + NADH -> 10-methyl-dodecanoyl-ACP + NAD+ in the cytosol. 10-methyl-trans-dodec-2-enoyl-ACPNAD+ oxidoreductase (A-specific) (EC 1.3.1.9), encoded by MQM_RS09625.
- 10-methyl-dodecanoyl-ACP + H+ + Malonyl-[acyl-carrier protein] -> 12-methyl-3-oxo-tetra-decanoyl-ACP + acyl carrier protein + CO2 in the cytosol. 10-methyl-dodecanoyl-ACPmalonyl-[acyl-carrier-protein] C-acyltransferase (decarboxylating) (EC 2.3.1.41), encoded by MQM_RS09490 and MQM_RS09495.
- 12-methyl-3-oxo-tetra-decanoyl-ACP + H+ + NADPH <-> 12-methyl-3-hydroxy-tetra-decanoyl-ACP + NADP+ in the cytosol. 12-methyl-3-oxo-tetra-decanoyl-ACPNADP+ oxidoreductase (EC 1.1.1.100), encoded by MQM_RS10835.
- 12-methyl-3-hydroxy-tetra-decanoyl-ACP -> 12-methyl-trans-tetra-dec-2-enoyl-ACP + H2O in the cytosol. 12-methyl-3-hydroxy-tetra-decanoyl-ACP hydro-lyase (EC 4.2.1.59), no gene assigned.
- 12-methyl-trans-tetra-dec-2-enoyl-ACP + H+ + NADH -> 12-methyl-tetra-decanoyl-ACP + NAD+ in the cytosol. 12-methyl-trans-tetra-dec-2-enoyl-ACPNAD+ oxidoreductase (A-specific) (EC 1.3.1.9), encoded by MQM_RS09625.
- 12-methyl-tetra-decanoyl-ACP + H+ + Malonyl-[acyl-carrier protein] -> 14-methyl-3-oxo-hexa-decanoyl-ACP + acyl carrier protein + CO2 in the cytosol. 12-methyl-tetra-decanoyl-ACPmalonyl-[acyl-carrier-protein] C-acyltransferase (decarboxylating) (EC 2.3.1.41), encoded by MQM_RS09495 and MQM_RS09490.
- 14-methyl-3-oxo-hexa-decanoyl-ACP + H+ + NADPH <-> 14-methyl-3-hydroxy-hexa-decanoyl-ACP + NADP+ in the cytosol. 14-methyl-3-oxo-hexa-decanoyl-ACPNADP+ oxidoreductase (EC 1.1.1.100), encoded by MQM_RS10835.
- 14-methyl-3-hydroxy-hexa-decanoyl-ACP -> 14-methyl-trans-hexa-dec-2-enoyl-ACP + H2O in the cytosol. 14-methyl-3-hydroxy-hexa-decanoyl-ACP hydro-lyase (EC 4.2.1.59), no gene assigned.
- 14-methyl-trans-hexa-dec-2-enoyl-ACP + H+ + NADH -> 14-methyl-hexa-decanoyl-ACP + NAD+ in the cytosol. 14-methyl-trans-hexa-dec-2-enoyl-ACPNAD+ oxidoreductase (A-specific) (EC 1.3.1.9), encoded by MQM_RS09625.
- H+ + NADH + trans-Oct-2-enoyl-CoA -> NAD+ + Octanoyl-CoA (n-C8:0CoA) in the cytosol. acyl-CoA dehydrogenase (octanoyl-CoA), reversed (EC 1.3.8.7, 1.3.8.8), encoded by MQM_RS16480 or MQM_RS05430.
- trans-Dec-2-enoyl-CoA + H+ + NADH -> Decanoyl-CoA (n-C10:0CoA) + NAD+ in the cytosol. acyl-CoA dehydrogenase (decanoyl-CoA), reversed (EC 1.3.8.7, 1.3.8.8), encoded by MQM_RS05430 or MQM_RS16480.
- trans-Dodec-2-enoyl-CoA + H+ + NADH -> Dodecanoyl-CoA (n-C12:0CoA) + NAD+ in the cytosol. acyl-CoA dehydrogenase (dodecanoyl-CoA), reversed (EC 1.3.8.7, 1.3.8.8), encoded by MQM_RS16480 or MQM_RS05430.
- H+ + NADH + trans-Tetradec-2-enoyl-CoA -> NAD+ + Tetradecanoyl-CoA (n-C14:0CoA) in the cytosol. acyl-CoA dehydrogenase (tetradecanoyl-CoA), reversed (EC 1.3.8.7, 1.3.8.8), encoded by MQM_RS16480 or MQM_RS05430.
- H+ + trans-Hexadec-2-enoyl-CoA + NADH -> NAD+ + Palmitoyl-CoA (n-C16:0CoA) in the cytosol. acyl-CoA dehydrogenase (hexadecanoyl-CoA), irreversible (EC 1.3.8.7, 1.3.8.8), encoded by MQM_RS05430 or MQM_RS16480.
- 10-methyl-trans-undec-2-enoyl-ACP + H+ + NADH -> 10-methyl-undecanoyl-ACP + NAD+ in the cytosol. 10-methyl-trans-undec-2-enoyl-ACPNAD+ oxidoreductase (A-specific) (EC 1.3.1.9), encoded by MQM_RS09625.
- 10-methyl-undecanoyl-ACP + H+ + Malonyl-[acyl-carrier protein] -> 12-methyl-3-oxo-tridecanoyl-ACP + acyl carrier protein + CO2 in the cytosol. 10-methyl-undecanoyl-ACPmalonyl-[acyl-carrier-protein] C-acyltransferase (decarboxylating) (EC 2.3.1.41), encoded by MQM_RS09495 and MQM_RS09490.
- 12-methyl-3-oxo-tridecanoyl-ACP + H+ + NADPH <-> 12-methyl-3-hydroxy-tridecanoyl-ACP + NADP+ in the cytosol. 12-methyl-3-oxo-tridecanoyl-ACPNADP+ oxidoreductase (EC 1.1.1.100), encoded by MQM_RS10835.
- 12-methyl-trans-tridec-2-enoyl-ACP + H+ + NADH -> 12-methyl-tridecanoyl-ACP + NAD+ in the cytosol. 12-methyl-trans-tridec-2-enoyl-ACPNAD+ oxidoreductase (A-specific) (EC 1.3.1.9), encoded by MQM_RS09625.
- 12-methyl-tridecanoyl-ACP + H+ + Malonyl-[acyl-carrier protein] -> 14-methyl-3-oxo-pentadecanoyl-ACP + acyl carrier protein + CO2 in the cytosol. 12-methyl-tridecanoyl-ACPmalonyl-[acyl-carrier-protein] C-acyltransferase (decarboxylating) (EC 2.3.1.41), encoded by MQM_RS09490 and MQM_RS09495.
- 14-methyl-3-oxo-pentadecanoyl-ACP + H+ + NADPH <-> 14-methyl-3-hydroxy-pentadecanoyl-ACP + NADP+ in the cytosol. 14-methyl-3-oxo-pentadecanoyl-ACPNADP+ oxidoreductase (EC 1.1.1.100), encoded by MQM_RS10835.
- 14-methyl-trans-pentadec-2-enoyl-ACP + H+ + NADH -> 14-methyl-pentadecanoyl-ACP + NAD+ in the cytosol. 14-methyl-trans-pentadec-2-enoyl-ACPNAD+ oxidoreductase (A-specific) (EC 1.3.1.9), encoded by MQM_RS09625.
- 4-methyl-trans-pent-2-enoyl-ACP + H+ + NADH -> 4-methyl-pentanoyl-ACP + NAD+ in the cytosol. 4-methyl-trans-pent-2-enoyl-ACPNAD+ oxidoreductase (A-specific) (EC 1.3.1.9), encoded by MQM_RS09625.
- 4-methyl-pentanoyl-ACP + H+ + Malonyl-[acyl-carrier protein] -> 6-methyl-3-oxo-heptanoyl-ACP + acyl carrier protein + CO2 in the cytosol. 4-methyl-pentanoyl-ACPmalonyl-[acyl-carrier-protein] C-acyltransferase (decarboxylating) (EC 2.3.1.41), encoded by MQM_RS09495 and MQM_RS09490.
- 6-methyl-3-oxo-heptanoyl-ACP + H+ + NADPH <-> 6-methyl-3-hydroxy-heptanoyl-ACP + NADP+ in the cytosol. 6-methyl-3-oxo-heptanoyl-ACPNADP+ oxidoreductase (EC 1.1.1.100), encoded by MQM_RS10835.
- 6-methyl-trans-hept-2-enoyl-ACP + H+ + NADH -> 6-methyl-heptanoyl-ACP + NAD+ in the cytosol. 6-methyl-trans-hept-2-enoyl-ACPNAD+ oxidoreductase (A-specific) (EC 1.3.1.9), encoded by MQM_RS09625.
- 6-methyl-heptanoyl-ACP + H+ + Malonyl-[acyl-carrier protein] -> 8-methyl-3-oxo-nonanoyl-ACP + acyl carrier protein + CO2 in the cytosol. 6-methyl-heptanoyl-ACPmalonyl-[acyl-carrier-protein] C-acyltransferase (decarboxylating) (EC 2.3.1.41), encoded by MQM_RS09490 and MQM_RS09495.
- 8-methyl-3-oxo-nonanoyl-ACP + H+ + NADPH <-> 8-methyl-3-hydroxy-nonanoyl-ACP + NADP+ in the cytosol. 8-methyl-3-oxo-nonanoyl-ACPNADP+ oxidoreductase (EC 1.1.1.100), encoded by MQM_RS10835.
- 8-methyl-trans-non-2-enoyl-ACP + H+ + NADH -> 8-methyl-nonanoyl-ACP + NAD+ in the cytosol. 8-methyl-trans-non-2-enoyl-ACPNAD+ oxidoreductase (A-specific) (EC 1.3.1.9), encoded by MQM_RS09625.
- 8-methyl-nonanoyl-ACP + H+ + Malonyl-[acyl-carrier protein] -> 10-methyl-3-oxo-undecanoyl-ACP + acyl carrier protein + CO2 in the cytosol. 8-methyl-nonanoyl-ACPmalonyl-[acyl-carrier-protein] C-acyltransferase (decarboxylating) (EC 2.3.1.41), encoded by MQM_RS09495 and MQM_RS09490.
- 10-methyl-3-oxo-undecanoyl-ACP + H+ + NADPH <-> 10-methyl-3-hydroxy-undecanoyl-ACP + NADP+ in the cytosol. 10-methyl-3-oxo-undecanoyl-ACPNADP+ oxidoreductase (EC 1.1.1.100), encoded by MQM_RS10835.
- 2-methylcrotonoyl-CoA(4-) + H2O <-> (2S,3S)-3-hydroxy-2-methylbutanoyl-CoA(4-) in the cytosol. 2-Methylprop-2-enoyl-CoA (2-Methylbut-2-enoyl-CoA) (EC 4.2.1.17), encoded by MQM_RS05730.
- (2S,3S)-3-hydroxy-2-methylbutanoyl-CoA(4-) + NAD+ <-> 2-methylacetoacetyl-CoA(4-) + H+ + NADH in the cytosol. 3-hydroxyacyl-CoA dehydrogenase (2-Methylacetoacetyl-CoA) (EC 1.1.1.35), encoded by MQM_RS05730 and (MQM_RS16805 or MQM_RS05730).
- ATP + CoA + tetradecanoate (n-C14:0) -> AMP + Diphosphate + Tetradecanoyl-CoA (n-C14:0CoA) in the cytosol. Fatty-Acid- Coenzyme A Ligase (Tetradecanoate) (EC 6.2.1.3), encoded by MQM_RS05740 or MQM_RS05450 or MQM_RS07460.
- ATP + CoA + Hexadecanoate (n-C16:0) -> AMP + Palmitoyl-CoA (n-C16:0CoA) + Diphosphate in the cytosol. C160 Fatty Acid Activation (EC 6.2.1.3), encoded by MQM_RS07460 or MQM_RS05740 or MQM_RS05450.
- ATP + CoA + Hexadecenoate (n-C16:1) <-> AMP + Hexadecenoyl-CoA (n-C16:1CoA) + Diphosphate in the cytosol. Fatty-Acid- Coenzyme A Ligase (Hexadecenoate), encoded by MQM_RS07460 or MQM_RS05740 or MQM_RS05450.
- ATP + CoA + octadecanoate (n-C18:0) -> AMP + Diphosphate + Stearoyl-CoA (n-C18:0CoA) in the cytosol. C180 Fatty Acid Activation (EC 6.2.1.3), encoded by MQM_RS05740 or MQM_RS05450 or MQM_RS07460.
- ATP + CoA + octadecenoate (n-C18:1) -> AMP + Octadecenoyl-CoA (n-C18:1CoA) + Diphosphate in the cytosol. C181 Fatty Acid Activation (EC 6.2.1.3), encoded by MQM_RS07460 or MQM_RS05450 or MQM_RS05740.
- ATP + CoA + Fatty acid (Anteiso-C15:0) <-> fa4coa,Anteiso-C15:0 CoA Anteisopentadecanoyl-CoA + AMP + Diphosphate in the cytosol. fatty-acid--CoA ligase (ANTEISO15) (EC 6.2.1.3), encoded by MQM_RS05740 or MQM_RS05450 or MQM_RS07460.
- ATP + CoA + Fatty acid (Anteiso-C17:0) <-> fa12coa,Anteiso-C17:0 CoA Anteisoheptadecanoyl-CoA + AMP + Diphosphate in the cytosol. fatty-acid--CoA ligase (ANTEISO17) (EC 6.2.1.3), encoded by MQM_RS07460 or MQM_RS05740 or MQM_RS05450.
- ATP + CoA + Fatty acid (Iso-C14:0) <-> AMP + fa1coa,Iso-C14:0 CoA Isotetradecanoyl-CoA + Diphosphate in the cytosol. fatty-acid--CoA ligase (ISO14) (EC 6.2.1.3), encoded by MQM_RS05450 or MQM_RS05740 or MQM_RS07460.
- ATP + CoA + Fatty acid (Iso-C15:0) <-> AMP + fa3coa,Iso-C15:0 CoA Isopentadecanoyl-CoA + Diphosphate in the cytosol. fatty-acid--CoA ligase (ISO15) (EC 6.2.1.3), encoded by MQM_RS05740 or MQM_RS05450 or MQM_RS07460.
- ATP + CoA + Fatty acid (iso-C16:0) <-> AMP + fa6coa,Iso-C16:0 CoA Isohexadecanoyl-CoA + Diphosphate in the cytosol. fatty-acid--CoA ligase (ISO16) (EC 6.2.1.3), encoded by MQM_RS07460 or MQM_RS05740 or MQM_RS05450.
- ATP + CoA + Fatty acid (Iso-C17:0) <-> AMP + fa11coa, Iso-C17:0 CoA Isoheptadecanoyl-CoA + Diphosphate in the cytosol. fatty-acid--CoA ligase (ISO17) (EC 6.2.1.3), encoded by MQM_RS05740 or MQM_RS05450 or MQM_RS07460.
- Acetoacetyl-CoA + H+ + NADH <-> (S)-3-hydroxybutanoyl-CoA(4-) + NAD+ in the cytosol. 3-hydroxyacyl-CoA dehydrogenase (acetoacetyl-CoA) (EC 1.1.1.35), encoded by MQM_RS05730 and (MQM_RS16805 or MQM_RS05730).
- 3-Oxohexanoyl-CoA + H+ + NADH <-> (S)-3-Hydroxyhexanoyl-CoA + NAD+ in the cytosol. 3-hydroxyacyl-CoA dehydrogenase (3-oxohexanoyl-CoA) (EC 1.1.1.35), encoded by MQM_RS05730 and (MQM_RS05730 or MQM_RS16805).
- 3-Oxooctanoyl-CoA + H+ + NADH <-> (S)-3-Hydroxyoctanoyl-CoA + NAD+ in the cytosol. 3-hydroxyacyl-CoA dehydrogenase (3-oxooctanoyl-CoA) (EC 1.1.1.35), encoded by (MQM_RS05730 or MQM_RS16805) and MQM_RS05730.
- 3-Oxodecanoyl-CoA + H+ + NADH <-> (S)-3-Hydroxydecanoyl-CoA + NAD+ in the cytosol. 3-hydroxyacyl-CoA dehydrogenase (3-oxodecanoyl-CoA) (EC 1.1.1.35), encoded by (MQM_RS16805 or MQM_RS05730) and MQM_RS05730.
- 3-Oxododecanoyl-CoA + H+ + NADH <-> (S)-3-Hydroxydodecanoyl-CoA + NAD+ in the cytosol. 3-hydroxyacyl-CoA dehydrogenase (3-oxododecanoyl-CoA) (EC 1.1.1.35), encoded by MQM_RS05730 and (MQM_RS16805 or MQM_RS05730).
- 3-Oxotetradecanoyl-CoA + H+ + NADH <-> (S)-3-Hydroxytetradecanoyl-CoA + NAD+ in the cytosol. 3-hydroxyacyl-CoA dehydrogenase (3-oxotetradecanoyl-CoA) (EC 1.1.1.35), encoded by (MQM_RS16805 or MQM_RS05730) and MQM_RS05730.
- 3-oxopalmitoyl-CoA(4-) + H+ + NADH <-> (S)-3-Hydroxyhexadecanoyl-CoA + NAD+ in the cytosol. 3-hydroxyacyl-CoA dehydrogenase (3-oxohexadecanoyl-CoA) (EC 1.1.1.35), encoded by MQM_RS05730 and (MQM_RS05730 or MQM_RS16805).
- (3S)-3-Hydroxyadipyl-CoA + NAD+ -> H+ + NADH + 3-Oxoadipyl-CoA in the cytosol. 3-hydroxyadipyl-CoA dehydrogenase (NADH) (EC 1.1.1.35), encoded by MQM_RS05730 and (MQM_RS16805 or MQM_RS05730).
- Acetyl-ACP + H+ + Malonyl-[acyl-carrier protein] -> acyl carrier protein + Acetoacetyl-ACP + CO2 in the cytosol. beta-ketoacyl-ACP synthase (EC 2.3.1.41), encoded by MQM_RS09495 and MQM_RS09490.
- Acetoacetyl-ACP + H+ + NADPH <-> (3R)-3-Hydroxyacyl-[acyl-carrier protein] + NADP+ in the cytosol. 3-oxoacyl-[acyl-carrier-protein] reductase (n-C4:0) (EC 1.1.1.100), encoded by MQM_RS10835.
- (3R)-3-Hydroxyacyl-[acyl-carrier protein] -> But-2-enoyl-[acyl-carrier protein] + H2O in the cytosol. 3-hydroxyacyl-[acyl-carrier-protein] dehydratase (n-C4:0) (EC 4.2.1.59), no gene assigned.
- But-2-enoyl-[acyl-carrier protein] + H+ + NADH -> Butyryl-ACP (n-C4:0ACP) + NAD+ in the cytosol. enoyl-[acyl-carrier-protein] reductase (NADH) (n-C4:0) (EC 1.3.1.9), encoded by MQM_RS09625.
- Butyryl-ACP (n-C4:0ACP) + H+ + Malonyl-[acyl-carrier protein] -> 3-Oxohexanoyl-[acyl-carrier protein] + acyl carrier protein + CO2 in the cytosol. 3-oxoacyl-[acyl-carrier-protein] synthase (n-C6:0) (EC 2.3.1.41), encoded by MQM_RS09490 and MQM_RS09495.
- 3-Oxohexanoyl-[acyl-carrier protein] + H+ + NADPH <-> (R)-3-Hydroxyhexanoyl-[acyl-carrier protein] + NADP+ in the cytosol. 3-oxoacyl-[acyl-carrier-protein] reductase (n-C6:0) (EC 1.1.1.100), encoded by MQM_RS10835.
- (R)-3-Hydroxyhexanoyl-[acyl-carrier protein] -> H2O + trans-Hex-2-enoyl-[acyl-carrier protein] in the cytosol. 3-hydroxyacyl-[acyl-carrier-protein] dehydratase (n-C6:0) (EC 4.2.1.59), no gene assigned.
- H+ + NADH + trans-Hex-2-enoyl-[acyl-carrier protein] -> Hexanoyl-ACP (n-C6:0ACP) + NAD+ in the cytosol. enoyl-[acyl-carrier-protein] reductase (NADH) (n-C6:0) (EC 1.3.1.9), encoded by MQM_RS09625.
- H+ + Hexanoyl-ACP (n-C6:0ACP) + Malonyl-[acyl-carrier protein] -> 3-Oxooctanoyl-[acyl-carrier protein] + acyl carrier protein + CO2 in the cytosol. 3-oxoacyl-[acyl-carrier-protein] synthase (n-C8:0) (EC 2.3.1.41), encoded by MQM_RS09495 and MQM_RS09490.
- 3-Oxooctanoyl-[acyl-carrier protein] + H+ + NADPH <-> (R)-3-Hydroxyoctanoyl-[acyl-carrier protein] + NADP+ in the cytosol. 3-oxoacyl-[acyl-carrier-protein] reductase (n-C8:0) (EC 1.1.1.100), encoded by MQM_RS10835.
- (R)-3-Hydroxyoctanoyl-[acyl-carrier protein] -> H2O + trans-Oct-2-enoyl-[acyl-carrier protein] in the cytosol. 3-hydroxyacyl-[acyl-carrier-protein] dehydratase (n-C8:0) (EC 4.2.1.59), no gene assigned.
- H+ + NADH + trans-Oct-2-enoyl-[acyl-carrier protein] -> NAD+ + Octanoyl-ACP (n-C8:0ACP) in the cytosol. enoyl-[acyl-carrier-protein] reductase (NADH) (n-C8:0) (EC 1.3.1.9), encoded by MQM_RS09625.
- H+ + Malonyl-[acyl-carrier protein] + Octanoyl-ACP (n-C8:0ACP) -> 3-Oxodecanoyl-[acyl-carrier protein] + acyl carrier protein + CO2 in the cytosol. 3-oxoacyl-[acyl-carrier-protein] synthase (n-C10:0) (EC 2.3.1.41), encoded by MQM_RS09495 and MQM_RS09490.
- 3-Oxodecanoyl-[acyl-carrier protein] + H+ + NADPH <-> (R)-3-Hydroxydecanoyl-[acyl-carrier protein] + NADP+ in the cytosol. 3-oxoacyl-[acyl-carrier-protein] reductase (n-C10:0) (EC 1.1.1.100), encoded by MQM_RS10835.
- (R)-3-Hydroxydecanoyl-[acyl-carrier protein] -> H2O + trans-Dec-2-enoyl-[acyl-carrier protein] in the cytosol. 3-hydroxyacyl-[acyl-carrier-protein] dehydratase (n-C10:0) (EC 4.2.1.59), no gene assigned.
- H+ + NADH + trans-Dec-2-enoyl-[acyl-carrier protein] -> Decanoyl-ACP (n-C10:0ACP) + NAD+ in the cytosol. enoyl-[acyl-carrier-protein] reductase (NADH) (n-C10:0) (EC 1.3.1.9), encoded by MQM_RS09625.
- Decanoyl-ACP (n-C10:0ACP) + H+ + Malonyl-[acyl-carrier protein] -> 3-Oxododecanoyl-[acyl-carrier protein] + acyl carrier protein + CO2 in the cytosol. 3-oxoacyl-[acyl-carrier-protein] synthase (n-C12:0) (EC 2.3.1.41), encoded by MQM_RS09495 and MQM_RS09490.
- 3-Oxododecanoyl-[acyl-carrier protein] + H+ + NADPH <-> (R)-3-Hydroxydodecanoyl-[acyl-carrier protein] + NADP+ in the cytosol. 3-oxoacyl-[acyl-carrier-protein] reductase (n-C12:0) (EC 1.1.1.100), encoded by MQM_RS10835.
- (R)-3-Hydroxydodecanoyl-[acyl-carrier protein] -> H2O + trans-Dodec-2-enoyl-[acyl-carrier protein] in the cytosol. 3-hydroxyacyl-[acyl-carrier-protein] dehydratase (n-C12:0) (EC 4.2.1.59), no gene assigned.
- H+ + NADH + trans-Dodec-2-enoyl-[acyl-carrier protein] -> Dodecanoyl-ACP (n-C12:0ACP) + NAD+ in the cytosol. enoyl-[acyl-carrier-protein] reductase (NADH) (n-C12:0) (EC 1.3.1.9), encoded by MQM_RS09625.
- Dodecanoyl-ACP (n-C12:0ACP) + H+ + Malonyl-[acyl-carrier protein] -> 3-Oxotetradecanoyl-[acyl-carrier protein] + acyl carrier protein + CO2 in the cytosol. 3-oxoacyl-[acyl-carrier-protein] synthase (n-C14:0) (EC 2.3.1.41), encoded by MQM_RS09495 and MQM_RS09490.
- 3-Oxotetradecanoyl-[acyl-carrier protein] + H+ + NADPH <-> (R)-3-Hydroxytetradecanoyl-[acyl-carrier protein] + NADP+ in the cytosol. 3-oxoacyl-[acyl-carrier-protein] reductase (n-C14:0) (EC 1.1.1.100), encoded by MQM_RS10835.
- (R)-3-Hydroxytetradecanoyl-[acyl-carrier protein] -> H2O + trans-Tetradec-2-enoyl-[acyl-carrier protein] in the cytosol. 3-hydroxyacyl-[acyl-carrier-protein] dehydratase (n-C14:0) (EC 4.2.1.59), no gene assigned.
- H+ + NADH + trans-Tetradec-2-enoyl-[acyl-carrier protein] -> Myristoyl-ACP (n-C14:0ACP) + NAD+ in the cytosol. enoyl-[acyl-carrier-protein] reductase (NADH) (n-C14:0) (EC 1.3.1.9), encoded by MQM_RS09625.
- H+ + Malonyl-[acyl-carrier protein] + Myristoyl-ACP (n-C14:0ACP) -> 3-Oxohexadecanoyl-[acyl-carrier protein] + acyl carrier protein + CO2 in the cytosol. 3-oxoacyl-[acyl-carrier-protein] synthase (n-C16:0) (EC 2.3.1.41), encoded by MQM_RS09495 and MQM_RS09490.
- 3-Oxohexadecanoyl-[acyl-carrier protein] + H+ + NADPH <-> R-3-hydroxypalmitoyl-[acyl-carrier protein] + NADP+ in the cytosol. 3-oxoacyl-[acyl-carrier-protein] reductase (n-C16:0) (EC 1.1.1.100), encoded by MQM_RS10835.
- R-3-hydroxypalmitoyl-[acyl-carrier protein] -> H2O + trans-Hexadec-2-enoyl-[acyl-carrier protein] in the cytosol. 3-hydroxyacyl-[acyl-carrier-protein] dehydratase (n-C16:0) (EC 4.2.1.59), no gene assigned.
- H+ + NADH + trans-Hexadec-2-enoyl-[acyl-carrier protein] -> NAD+ + Palmitoyl-ACP (n-C16:0ACP) in the cytosol. enoyl-[acyl-carrier-protein] reductase (NADH) (n-C16:0) (EC 1.3.1.9), encoded by MQM_RS09625.
- H+ + Malonyl-[acyl-carrier protein] + Palmitoyl-ACP (n-C16:0ACP) -> 3-Oxooctadecanoyl-[acyl-carrier protein] + acyl carrier protein + CO2 in the cytosol. 3-oxoacyl-[acyl-carrier-protein] synthase (n-C18:0) (EC 2.3.1.41), encoded by MQM_RS09495 and MQM_RS09490.
- 3-Oxooctadecanoyl-[acyl-carrier protein] + H+ + NADPH <-> (R)-3-Hydroxyoctadecanoyl-[acyl-carrier protein] + NADP+ in the cytosol. 3-oxoacyl-[acyl-carrier-protein] reductase (n-C18:0) (EC 1.1.1.100), encoded by MQM_RS10835.
- (R)-3-Hydroxyoctadecanoyl-[acyl-carrier protein] -> H2O + trans-octadec-2-enoyl-[acyl-carrier protein] in the cytosol. 3-hydroxyacyl-[acyl-carrier-protein] dehydratase (n-C18:0) (EC 4.2.1.59), no gene assigned.
- H+ + NADH + trans-octadec-2-enoyl-[acyl-carrier protein] -> NAD+ + Octadecanoyl-ACP (n-C18:0ACP) in the cytosol. enoyl-[acyl-carrier-protein] reductase (NADH) (n-C18:0) (EC 1.3.1.9), encoded by MQM_RS09625.

Genes: MQM_RS10835, MQM_RS09495, MQM_RS09490, MQM_RS16480, MQM_RS05430, MQM_RS09625, MQM_RS05730, MQM_RS05740, MQM_RS05450, MQM_RS07460, MQM_RS16805